AGORA2 Streptococcus pneumoniae P1031: Plant polysaccharide degradation
Organism: Streptococcus pneumoniae P1031
8 reactions and 1 gene.

reaction | equation | compartment | EC | gene rule | PMID
a-galactosidase (melibiose) | H2O + Melibiose → D-Galactose + D-glucose | cytosol | 3.2.1.22 | SPP_RS09390 | -
a-galactosidase (stachyose) | H2O + Stachyose ⇌ D-Galactose + Raffinose | cytosol | 3.2.1.22 | SPP_RS09390 | -
Raffinose galactohydrolase | H2O + Raffinose → D-Galactose + Sucrose | cytosol | 3.2.1.22 | SPP_RS09390 | -
sucrose hydrolyzing enzyme | H2O + Sucrose → D-Fructose + D-glucose | cytosol | 3.2.1.26 | - | -
Inulin degradation by beta-2->1-fructanase | 29 H2O + Chicory inulin → 29 D-Fructose + D-glucose | cytosol | - | - | -
Beta-2-1 fructan degradation, extracellular | 2 H2O + Kestose (2 fru, 1 glc inulin-type fructo-oligosaccharide) → 2 D-Fructose + D-glucose | extracellular space | 3.2.1.65 | - | -
Beta-2-1 fructan degradation, extracellular | 4 H2O + Kestopentaose (4 fru, 1 glc inulin-type fructo-oligosaccharide) → 4 D-Fructose + D-glucose | extracellular space | 3.2.1.65 | - | -
Beta-2-1 fructan degradation, extracellular | 3 H2O + Kestotetraose (3 fru, 1 glc inulin-type fructo-oligosaccharide) → 3 D-Fructose + D-glucose | extracellular space | 3.2.1.65 | - | -